Path2Models BMID000000140235: Nicotinate and nicotinamide metabolism
Organism: Bdellovibrio bacteriovorus (strain ATCC 15356 / DSM 50701 / NCIB 9529 / HD100)
13 reactions and 7 genes.
The model assigns no subsystems; reactions are grouped by the KEGG pathway of their KEGG reaction, so a group may be only a fragment of its pathway. Arrows are two-way because the pipeline did not curate directions.

1. L-aspartate:oxygen oxidoreductase, EC 1.4.3.16
   H(+) + hydrogen peroxide + Iminoaspartate <=> dioxygen + L-aspartate(1-)  (intracellular)
   Genes: nadB

2. L-aspartate:NADP+ oxidoreductase (deaminating), EC 1.4.1.21
   H(+) + H(+) + Iminoaspartate + NADPH <=> L-aspartate(1-) + NADP(+)  (intracellular)
   Genes: nadB

3. L-aspartate:NAD+ oxidoreductase (deaminating), EC 1.4.1.21
   H(+) + H(+) + NADH(2-) + Iminoaspartate <=> L-aspartate(1-) + NAD(+)  (intracellular)
   Genes: nadB

4. Deamido-NAD+:L-glutamine amido-ligase (AMP-forming), EC 6.3.1.5, 6.3.5.1
   H2O + ATP + deamido-NAD(2-) + L-glutamine zwitterion <=> H(+) + diphosphate(3-) + AMP + NAD(+) + L-glutamate  (intracellular)
   Genes: BD_RS17555

5. ATP:nicotinamide-nucleotide adenylyltransferase, EC 2.7.7.1, 2.7.7.18
   H(+) + ATP + beta-nicotinamide D-ribonucleotide <=> diphosphate(3-) + NAD(+)  (intracellular)
   Genes: nadD

6. ATP:NAD+ 2'-phosphotransferase, EC 2.7.1.23
   H(+) + NADP(+) + ADP <=> ATP + NAD(+)  (intracellular)
   Genes: BD_RS14530

7. deamido-NAD+:ammonia ligase (AMP-forming), EC 6.3.1.5, 6.3.5.1
   H(+) + diphosphate(3-) + AMP + NAD(+) <=> NH4(+) + ATP + deamido-NAD(2-)  (intracellular)
   Genes: BD_RS17555

8. ATP:nicotinamide-nucleotide adenylyltransferase, EC 2.7.7.1, 2.7.7.18
   H(+) + nicotinate beta-D-ribonucleotide + ATP <=> diphosphate(3-) + deamido-NAD(2-)  (intracellular)
   Genes: nadD

9. Nicotinate-nucleotide:pyrophosphate phosphoribosyltransferase (carboxylating), EC 2.4.2.19
   2 H(+) + 5-phosphoribosyl diphosphate + quinolinate(2-) <=> diphosphate(3-) + CO(2) + nicotinate beta-D-ribonucleotide  (intracellular)
   Genes: nadC

10. NADPH:NAD+ oxidoreductase, EC 1.6.1.1, 1.6.1.2
   NADPH + NAD(+) <=> NADH(2-) + NADP(+)  (intracellular)
   Genes: BD_RS14530

11. glycerone phosphate:iminosuccinate alkyltransferase (cyclizing), EC 2.5.1.72
   Iminoaspartate + glycerone phosphate <=> 2 H2O + quinolinate(2-) + phosphate  (intracellular)
   Genes: nadA

12. Nicotinate D-ribonucleoside:orthophosphate ribosyltransferase, EC 2.4.2.1
   H(+) + nicotinate + alpha-D-ribose 1-phosphate(2-) <=> beta-D-ribosylnicotinate + phosphate  (intracellular)
   Genes: BD_RS17650

13. N-Ribosylnicotinamide:orthophosphate ribosyltransferase, EC 2.4.2.1
   H(+) + nicotinamide + alpha-D-ribose 1-phosphate(2-) <=> beta-nicotinamide D-riboside + phosphate  (intracellular)
   Genes: BD_RS17650

Genes: nadB, nadA, nadC, BD_RS17650, nadD, BD_RS17555, BD_RS14530